AGORA2 Salmonella enterica subsp enterica serovar Anatum str 06 0532: Valine, leucine, and isoleucine metabolism
Organism: Salmonella enterica subsp enterica serovar Anatum str 06 0532
34 reactions and 39 genes.

1. acyl-CoA dehydrogenase (Isobutiryl-CoA), EC 1.3.8.1
   2 isobutyryl-CoA(4-) + O2 -> 2 2-Methylprop-2-enoyl-CoA + 2 Water  (cytosol)
   Genes: L089_RS0112740

2. 2-Methylpropanoyl-coa[c]:(acceptor) 2,3-oxidoreductase, EC 1.3.8.1, 1.3.8.7, 1.3.99.12
   Flavin adenine dinucleotide oxidized + isobutyryl-CoA(4-) <-> 2-Methylprop-2-enoyl-CoA + Flavin adenine dinucleotide reduced  (cytosol)
   Genes: L089_RS0114535

3. (2S)-alpha-Leucine 2,3-aminomutase
   L-leucine <-> (3R)-beta-Leucine  (cytosol)
   Genes: L089_RS0107120

4. dihydroxy-acid dehydratase (2,3-dihydroxy-3-methylbutanoate), EC 4.2.1.9
   (R)-2,3-Dihydroxy-3-methylbutanoate -> 3-methyl-2-oxobutanoate + Water  (cytosol)
   Genes: 1328326.3.196.peg or 1328326.3.2405.peg

5. 3-methyl-2-oxobutanoate synthase, EC 2.3.3.13, 4.1.3.12
   3-Carboxy-3-hydroxy-4-methylpentanoate + Coenzyme A + proton <-> 3-methyl-2-oxobutanoate + Acetyl-CoA + Water  (cytosol)
   Genes: 1328326.3.1720.peg

6. Valine Transaminase, EC 2.6.1.42, 2.6.1.6
   2-Oxoglutarate + L-valine <-> 3-methyl-2-oxobutanoate + L-glutamate  (cytosol)
   Genes: 1328326.3.195_18.peg

7. Valine-pyruvate aminotransferase, reversible, EC 2.6.1.66
   Pyruvate + L-valine <-> 3-methyl-2-oxobutanoate + L-alanine  (cytosol)
   Genes: 1328326.3.2265.peg

8. Isoleucine Transaminase, EC 2.6.1.42
   2-Oxoglutarate + L-isoleucine <-> 3-methyl-2-oxopentanoate + L-glutamate  (cytosol)
   Genes: 1328326.3.195_18.peg

9. 2-oxoisovalerate dehydrogenase (acylating; 3-methyl-2-oxopentanoate), EC 1.2.1.25
   3-methyl-2-oxopentanoate + Coenzyme A + Nicotinamide adenine dinucleotide -> 2-methylbutanoyl-CoA(4-) + Carbon dioxide + Nicotinamide adenine dinucleotide - reduced  (cytosol)

10. (S)-2-methylbutanoyl-coa[c]:acceptor 2,3-oxidoreductase, EC 1.3.8.1, 1.3.8.7, 1.3.99.12
   2-methylbutanoyl-CoA(4-) + Flavin adenine dinucleotide oxidized <-> 2-methylcrotonoyl-CoA(4-) + Flavin adenine dinucleotide reduced  (cytosol)
   Genes: L089_RS0114535

11. (S)-2-methylbutanoyl-CoA:oxygen 2,3-oxidoreductase, EC 1.3.8.1
   2 2-methylbutanoyl-CoA(4-) + O2 -> 2 2-methylcrotonoyl-CoA(4-) + 2 Water  (cytosol)
   Genes: L089_RS0112740

12. Leucine Transaminase, EC 2.6.1.42, 2.6.1.6, 2.6.1.67
   2-Oxoglutarate + L-leucine <-> 4-methyl-2-oxopentanoate + L-glutamate  (cytosol)
   Genes: 1328326.3.195_18.peg

13. 2-oxoisovalerate dehydrogenase (acylating; 4-methyl-2-oxopentaoate), EC 1.2.1.25
   4-methyl-2-oxopentanoate + Coenzyme A + Nicotinamide adenine dinucleotide <-> Carbon dioxide + Isovaleryl-CoA + Nicotinamide adenine dinucleotide - reduced  (cytosol)

14. 3 hydroxyisobutyrate dehydrogenase, EC 1.1.1.31
   3-hydroxy-2-methylpropanoate + Nicotinamide adenine dinucleotide -> 2-methyl-3-oxopropanoate + proton + Nicotinamide adenine dinucleotide - reduced  (cytosol)
   Genes: L089_RS0106725 or L089_RS0101395

15. (2R,3S)-3-methylmalate:NAD+ oxidoreductase
   D-erythro-3-Methylmalate + Nicotinamide adenine dinucleotide -> 2-Oxobutanoate + Carbon dioxide + Nicotinamide adenine dinucleotide - reduced  (cytosol)
   Genes: 1328326.3.1721.peg

16. (S)-2-Aceto-2-hydroxybutanoate pyruvate-lyase (carboxylating), EC 2.2.1.6
   2-Oxobutanoate + Hydroxy ethyl Thiamin diphosphate <-> (S)-2-Aceto-2-hydroxybutanoate + Thiamine diphosphate  (cytosol)
   Genes: 1328326.3.1717_7.peg or 1328326.3.1718_6.peg or 1328326.3.193_6.peg or 1328326.3.194_7.peg or 1328326.3.2122_6.peg or 1328326.3.2123_7.peg

17. (S)-2-Aceto-2-hydroxybutanoate isomerase, EC 1.1.1.86, 5.4.99.3
   (S)-2-Aceto-2-hydroxybutanoate <-> (R)-3-Hydroxy-3-methyl-2-oxopentanoate  (cytosol)
   Genes: (L089_RS0101035 or WP_000024943.1) or (L089_RS0101035 or WP_000024943.1)

18. (R)-2,3-Dihydroxy-3-methylpentanoate:NADP+ oxidoreductase, EC 1.1.1.86
   (R)-2,3-Dihydroxy-3-methylpentanoate + Nicotinamide adenine dinucleotide phosphate <-> (R)-3-Hydroxy-3-methyl-2-oxopentanoate + proton + Nicotinamide adenine dinucleotide phosphate - reduced  (cytosol)
   Genes: (L089_RS0101035 or WP_000024943.1) or (L089_RS0101035 or WP_000024943.1)

19. ketol-acid reductoisomerase (2-Acetolactate), EC 1.1.1.86
   (S)-2-Aceto-2-hydroxybutanoate + proton + Nicotinamide adenine dinucleotide phosphate - reduced <-> (R)-2,3-Dihydroxy-3-methylpentanoate + Nicotinamide adenine dinucleotide phosphate  (cytosol)
   Genes: 1328326.3.201.peg

20. Dihydroxy-acid dehydratase (2,3-dihydroxy-3-methylpentanoate), EC 4.2.1.9
   (R)-2,3-Dihydroxy-3-methylpentanoate -> 3-methyl-2-oxopentanoate + Water  (cytosol)
   Genes: 1328326.3.196.peg or 1328326.3.2405.peg

21. pyruvatethiamin diphosphate acetaldehydetransferase, EC 2.2.1.6
   proton + Pyruvate + Thiamine diphosphate -> Carbon dioxide + Hydroxy ethyl Thiamin diphosphate  (cytosol)
   Genes: L089_RS0106635 or ((L089_RS0110675 or WP_001563086.1 or L089_RS0101000 or L089_RS0108525) and (L089_RS0100995 or L089_RS0108530 or L089_RS0110670)) or L089_RS0108340 or WP_000168439.1 or L089_RS0106635

22. 2-Acetolactate pyruvate-lyase (carboxylating), EC 2.2.1.6
   (S)-2-Acetolactate + Thiamine diphosphate <-> Hydroxy ethyl Thiamin diphosphate + Pyruvate  (cytosol)
   Genes: 1328326.3.1717_7.peg or 1328326.3.1718_6.peg or 1328326.3.193_6.peg or 1328326.3.194_7.peg or 1328326.3.2122_6.peg or 1328326.3.2123_7.peg

23. acetolactate synthase, EC 2.2.1.6
   proton + 2 Pyruvate -> (S)-2-Acetolactate + Carbon dioxide  (cytosol)
   Genes: WP_000168439.1

24. (S)-2-Acetolactate isomerase, EC 5.4.99.3, 1.1.1.86
   (S)-2-Acetolactate <-> 2-Oxo-3-hydroxyisovalerate  (cytosol)
   Genes: 1328326.3.201.peg

25. ketol-acid reductoisomerase (2,3-dihydroxy-3-methylbutanoate), EC 1.1.1.86
   (R)-2,3-Dihydroxy-3-methylbutanoate + Nicotinamide adenine dinucleotide phosphate <-> 2-Oxo-3-hydroxyisovalerate + proton + Nicotinamide adenine dinucleotide phosphate - reduced  (cytosol)
   Genes: 1328326.3.201.peg

26. ketol-acid reductoisomerase (2,3-dihydroxy-3-methylbutanoate), EC 1.1.1.86
   (R)-2,3-Dihydroxy-3-methylbutanoate + Nicotinamide adenine dinucleotide phosphate <-> (S)-2-Acetolactate + proton + Nicotinamide adenine dinucleotide phosphate - reduced  (cytosol)
   Genes: 1328326.3.201.peg

27. Lipoamide synthase, EC 1.2.4.1
   S-Acetyldihydrolipoamide + Thiamine diphosphate -> Hydroxy ethyl Thiamin diphosphate + lipoamide  (cytosol)
   Genes: L089_RS0108340

28. 3-isopropylmalate dehydrogenase (EC 1.1.1.85)
   3-Carboxy-2-hydroxy-4-methylpentanoate + Nicotinamide adenine dinucleotide <-> 3-Carboxy-4-methyl-2-oxopentanoate + proton + Nicotinamide adenine dinucleotide - reduced  (cytosol)
   Genes: 1328326.3.1721.peg

29. 2-Oxo-4-methyl-3-carboxypentanoate decarboxylation, EC 1.1.1.85
   3-Carboxy-4-methyl-2-oxopentanoate + proton -> 4-methyl-2-oxopentanoate + Carbon dioxide  (cytosol)

30. 3-isopropylmalate dehydratase, EC 4.2.1.33
   3-Carboxy-2-hydroxy-4-methylpentanoate <-> 2-Isopropylmaleate + Water  (cytosol)
   Genes: 1328326.3.1722_15.peg or 1328326.3.1723_16.peg or 1328326.3.2566_15.peg or 1328326.3.2567_16.peg

31. 2-isopropylmalate hydratase, EC 4.2.1.33
   2-Isopropylmaleate + Water <-> 3-Carboxy-3-hydroxy-4-methylpentanoate  (cytosol)
   Genes: 1328326.3.1722_15.peg or 1328326.3.1723_16.peg or 1328326.3.2566_15.peg or 1328326.3.2567_16.peg

32. 2-Methylacetyl-CoA thiolase, EC 2.3.1.16
   2-methylacetoacetyl-CoA(4-) + Coenzyme A -> Acetyl-CoA + Propanoyl-CoA  (cytosol)
   Genes: WP_000438778.1 or L089_RS0106720 or WP_001248130.1 or L089_RS0101390

33. (2R,3S)-2-methylmalyl-CoA hydro-lyase (2-methylfumaryl-CoA-forming)
   L-erythro-3-Methylmalyl-CoA <-> Water + proton + Mesaconyl-CoA  (cytosol)
   Genes: L089_RS0106725 or L089_RS0101395

34. methylmalonate-semialdehyde dehydrogenase (propanol), EC 1.2.1.27
   Coenzyme A + Nicotinamide adenine dinucleotide + Propanal -> proton + Nicotinamide adenine dinucleotide - reduced + Propanoyl-CoA  (cytosol)
   Genes: L089_RS0102665